# Two-component system - Enterobacter sp. HNDS-6
KEGG pathway enth02020
Organism: Enterobacter sp. HNDS-6 (Prokaryotes > Bacteria > Enterobacteria > Enterobacter)
Derived from the reference map by orthology, which does not show that the pathway is active here.
Only part of this genome's gene assignments is listed here.
Class: Environmental Information Processing > Signal transduction

Two-component signal transduction systems enable bacteria to sense, respond, and adapt to changes in their environment or in their intracellular state. Each two-component system consists of a sensor protein-histidine kinase (HK) and a response regulator (RR). In the prototypical two-component pathway, the sensor HK phosphorylates its own conserved His residue in response to a signal(s) in the environment. Subsequently, the phosphoryl group of HK is transferred onto a specific Asp residue on the RR. The activated RR can then effect changes in cellular physiology, often by regulating gene expression. Two-component pathways thus often enable cells to sense and respond to stimuli by inducing changes in transcription.

[Interactions and regulation (reference wiring, genes placed by orthology)]
- Orthophosphate is linked to phoR (relation type not given).
- phoR activates phoB by phosphorylation.
- Nitrate/Nitrite is linked to narX and narQ (relation type not given).
- narX activates narL by phosphorylation.
- narL represses expression of frdA, frdB, frdC and frdD.
- narL induces expression of narH, narI, fdxH and fdnI.
- narQ activates narL by phosphorylation.
- Magnesium cation is linked to phoQ (relation type not given).
- phoQ activates phoP by phosphorylation.
- Polymyxin B is linked to phoQ (relation type not given).
- Potassium cation is linked to envZ (relation type not given).
- envZ activates ompR by phosphorylation.
- ompR induces expression of ABFI50_02235 [ompC].
- csrA induces expression of barA.
- pmrA induces expression of arnB.
- baeR induces expression of acrD.
- baeR represses expression of mdtC.
- L-Noradrenaline/L-Adrenaline activates qseC.
- qseC activates qseB by phosphorylation.
- qseB induces expression of motA.
- Ubiquinone/Menaquinone/2-Demethylmenaquinone inhibits arcB.
- glnD activates glnB.
- glnB activates glnL.
- glnL activates glnG by phosphorylation.
- glnG induces expression of glnA.
- Nitrogen is linked to glnL (relation type not given).
- L-Noradrenaline/L-Adrenaline is linked to qseC (relation type not given).
- cheR activates tar/tap by methylation.

[Genes]
- frdA (ABFI50_11060): succinate dehydrogenase flavoprotein subunit [K00244; EC 1.3.5.1]
- frdB (ABFI50_11055): succinate dehydrogenase iron-sulfur subunit [K00245; EC 1.3.5.1]
- frdC (ABFI50_11050): succinate dehydrogenase subunit C [K00246]
- frdD (ABFI50_11045): succinate dehydrogenase subunit D [K00247]
- narH (ABFI50_20535): nitrate reductase / nitrite oxidoreductase, beta subunit [K00371; EC 1.7.5.1, 1.7.99.-]
- narH (ABFI50_21535): nitrate reductase / nitrite oxidoreductase, beta subunit [K00371; EC 1.7.5.1, 1.7.99.-]
- narI (ABFI50_20545): nitrate reductase gamma subunit [K00374; EC 1.7.5.1, 1.7.99.-]
- narI (ABFI50_21525): nitrate reductase gamma subunit [K00374; EC 1.7.5.1, 1.7.99.-]
- cydX (ABFI50_15590): cytochrome bd-I ubiquinol oxidase subunit X [K00424; EC 7.1.1.7]
- ABFI50_20845: cytochrome ubiquinol oxidase subunit I [K00425; EC 7.1.1.7]
- cheR (ABFI50_00700): chemotaxis protein methyltransferase CheR [K00575; EC 2.1.1.80]
- glnD (ABFI50_13190): [protein-PII] uridylyltransferase [K00990; EC 2.7.7.59]
- glsB (ABFI50_19910): glutaminase [K01425; EC 3.5.1.2]
- kdpF (ABFI50_15480): potassium-transporting ATPase KdpF subunit [K01545]
- citF (ABFI50_05425): citrate lyase subunit alpha / citrate CoA-transferase [K01643; EC 2.8.3.10]
- citE (ABFI50_05430): citrate lyase subunit beta / citryl-CoA lyase [K01644; EC 4.1.3.34]
- citD (ABFI50_05435): citrate lyase subunit gamma (acyl carrier protein) [K01646]
- wecB (ABFI50_08345): UDP-N-acetylglucosamine 2-epimerase (non-hydrolysing) [K01791; EC 5.1.3.14]
- citC (ABFI50_05440): [citrate (pro-3S)-lyase] ligase [K01910; EC 6.2.1.22]
- glnA (ABFI50_08915): glutamine synthetase [K01915; EC 6.3.1.2]
- pstS (ABFI50_09160): phosphate transport system substrate-binding protein [K02040]
- flgM (ABFI50_17415): negative regulator of flagellin synthesis FlgM [K02398]
- motA (ABFI50_00760): chemotaxis protein MotA [K02556]
- rpoN (ABFI50_06610): RNA polymerase sigma-54 factor [K03092]
- cheA (ABFI50_00750): two-component system, chemotaxis family, sensor kinase CheA [K03407; EC 2.7.13.3]
- csrA (ABFI50_04220): carbon storage regulator [K03563]
- glnB (ABFI50_03575): nitrogen regulatory protein P-II 1 [K04751]
- degP (ABFI50_13165): serine protease Do [K04771; EC 3.4.21.107]
- tar (ABFI50_00710): methyl-accepting chemotaxis protein II, aspartate sensor receptor [K05875]
- tap (ABFI50_00705): methyl-accepting chemotaxis protein IV, peptide sensor receptor [K05877]
- citX (ABFI50_05420): holo-ACP synthase [K05964; EC 2.7.7.61]
- citG (ABFI50_05415): triphosphoribosyl-dephospho-CoA synthase [K05966; EC 2.4.2.52]
- uraH (ABFI50_09545): 5-hydroxyisourate hydrolase [K07127; EC 3.5.2.17]
- uraH (ABFI50_17005): 5-hydroxyisourate hydrolase [K07127; EC 3.5.2.17]
- phoR (ABFI50_13880): two-component system, OmpR family, phosphate regulon sensor histidine kinase PhoR [K07636; EC 2.7.13.3]
- phoQ (ABFI50_17740): two-component system, OmpR family, sensor histidine kinase PhoQ [K07637; EC 2.7.13.3]
- envZ (ABFI50_07600): two-component system, OmpR family, osmolarity sensor histidine kinase EnvZ [K07638; EC 2.7.13.3]
- rstB (ABFI50_18750): two-component system, OmpR family, sensor histidine kinase RstB [K07639; EC 2.7.13.3]
- cpxA (ABFI50_08695): two-component system, OmpR family, sensor histidine kinase CpxA [K07640; EC 2.7.13.3]
- qseC (ABFI50_05640): two-component system, OmpR family, sensor histidine kinase QseC [K07645; EC 2.7.13.3]
- arcB (ABFI50_06645): two-component system, OmpR family, aerobic respiration control sensor histidine kinase ArcB [K07648; EC 2.7.13.3]
- phoB (ABFI50_13875): two-component system, OmpR family, phosphate regulon response regulator PhoB [K07657]
- ompR (ABFI50_07605): two-component system, OmpR family, phosphate regulon response regulator OmpR [K07659]
- phoP (ABFI50_17745): two-component system, OmpR family, response regulator PhoP [K07660]
- baeR (ABFI50_01730): two-component system, OmpR family, response regulator BaeR [K07664]
- qseB (ABFI50_05635): two-component system, OmpR family, response regulator QseB [K07666]
- narX (ABFI50_21550): two-component system, NarL family, nitrate/nitrite sensor histidine kinase NarX [K07673; EC 2.7.13.3]
- narQ (ABFI50_03115): two-component system, NarL family, nitrate/nitrite sensor histidine kinase NarQ [K07674; EC 2.7.13.3]
- rcsD (ABFI50_02240): two-component system, NarL family, sensor histidine kinase RcsD [K07676; EC 2.7.13.3]
- barA (ABFI50_04630): two-component system, NarL family, sensor histidine kinase BarA [K07678; EC 2.7.13.3]
- narL (ABFI50_21555): two-component system, NarL family, nitrate/nitrite response regulator NarL [K07684]
- fimZ (ABFI50_14525): two-component system, NarL family, response regulator, fimbrial Z protein, FimZ [K07688]
- dcuR (ABFI50_01120): two-component system, CitB family, response regulator DcuR [K07703]
- glnL (ABFI50_08920): two-component system, NtrC family, nitrogen regulation sensor histidine kinase GlnL [K07708; EC 2.7.13.3]
- glnG (ABFI50_08925): two-component system, NtrC family, nitrogen regulation response regulator GlnG [K07712]
- glrR (ABFI50_03580): two-component system, NtrC family, response regulator GlrR [K07715]
- pmrA (ABFI50_06505): two-component system, OmpR family, response regulator BasR [K07771]
- tctD (ABFI50_02320): two-component system, OmpR family, response regulator TctD [K07774]
- silA (ABFI50_20145): copper/silver efflux system protein [K07787]
- mdtC (ABFI50_01715): multidrug efflux pump [K07789]
- arnB (ABFI50_07790): UDP-4-amino-4-deoxy-L-arabinose-oxoglutarate aminotransferase [K07806; EC 2.6.1.87]
- fdxH (ABFI50_20490): formate dehydrogenase-N, beta subunit [K08349]
- fdnI (ABFI50_20485): formate dehydrogenase-N, gamma subunit [K08350]
- ddpX (ABFI50_20385): zinc D-Ala-D-Ala dipeptidase [K08641; EC 3.4.13.22]
- ABFI50_02235: porin OmpC [K09475]
- gltK (ABFI50_15285): glutamate/aspartate transport system permease protein [K10002]
- gltJ (ABFI50_15290): glutamate/aspartate transport system permease protein [K10003]
- crp (ABFI50_07445): CRP/FNR family transcriptional regulator, cyclic AMP receptor protein [K10914]
- tolC (ABFI50_05715): outer membrane protein [K12340]
- wzc (ABFI50_01655): tyrosine-protein kinase Etk/Wzc [K16692; EC 2.7.10.3]
- msrQ (ABFI50_06870): methionine sulfoxide reductase heme-binding subunit [K17247]
- acrD (ABFI50_03120): multidrug efflux pump [K18324]
- btsR (ABFI50_01890): two-component system, LytTR family, low-concentration pyruvate response regulator [K27883]
